One subsystem of Model Exported from COBRA Toolbox (hongzhonglu/yeast_GEM_multi_omics_analysis), a genome-scale metabolic model of Saccharomyces cerevisiae S288C: 3 reactions and 4 genes.

1. GPI-anchor assembly, step 6
   6-O-[alpha-D-mannosyl-(1->4)-alpha-D-glucosaminyl]-O-acyl-1-phosphatidyl-1D-myo-inositol + phosphatidylethanolamine backbone <=> 6-O-{2-O-[(2-aminoethyl)phosphoryl]-alpha-D-mannosyl-(1->4)-alpha-D-glucosaminyl}-O-acyl-1-phosphatidyl-1D-myo-inositol  (cytoplasm)
   Genes: MCD4 [YKL165C]

2. GPI-anchor assembly, step 9
   6-O-{alpha-D-mannosyl-(1->2)-alpha-D-mannosyl-(1->6)-2-O-[(2-aminoethyl)phosphoryl]-alpha-D-mannosyl-(1->4)-alpha-D-glucosaminyl}-O-acyl-1-phosphatidyl-1D-myo-inositol + phosphatidylethanolamine backbone <=> 6-[6-(2-aminoethylphosphoryl)-alpha-mannosyl-(1->6)-2-(2-aminoethylphosphoryl)-alpha-mannosyl-(1->6)-alpha-2-(2-aminoethylphosphoryl)mannosyl-(1->4)-alpha-glucosaminyl]-O-acyl-1-phosphatidyl-1D-myo-inositol + diglyceride backbone  (cytoplasm)
   Genes: GPI11 [YDR302W] or GPI13 [YLL031C]

3. GPI mannosyltransferase 4 (EC 2.4.1.-) (GPI mannosyltransferase IV) (GPI-MT-IV)
   dolichyl D-mannosyl phosphate + G00149 <=> dolichyl phosphate + H+ + G00140  (cytoplasm)
   Genes: SMP3 [YOR149C]
   Note: added after new annotation (PR #142)

Genes: MCD4, GPI11, GPI13, SMP3

Subsystem: Glycosylphosphatidylinositol (gpi)-anchor biosynthesis